Pathway: Alanine, aspartate and glutamate metabolism - Synechococcus sp. CC9902
KEGG pathway sye00250
Organism: Synechococcus sp. CC9902 (Prokaryotes > Bacteria > Cyanobacteriota > Synechococcus)
The steps and any description are KEGG's general ones. This genome's genes are matched to them by orthology.
Class: Metabolism > Amino acid metabolism

## Reactions
* L-Glutamate => L-Glutamine. ATP + L-Glutamate + Ammonia <=> ADP + Orthophosphate + L-Glutamine (R00253, EC 6.3.1.2). Catalysed by glutamine synthetase: Syncc9902_1265.
* L-Glutamine => Ammonia + L-Glutamate. L-Glutamine + H2O <=> L-Glutamate + Ammonia (R00256, EC 3.5.1.2, 6.3.5.5). Catalysed by carbamoyl-phosphate synthase large subunit: Syncc9902_0836; carbamoyl-phosphate synthase small subunit: Syncc9902_1307; phosphoribosylformylglycinamidine synthase subunit PurQ / glutaminase: Syncc9902_0800.
* L-Glutamine => Carbamoyl phosphate. 2 ATP + L-Glutamine + HCO3- + H2O <=> 2 ADP + Orthophosphate + L-Glutamate + Carbamoyl phosphate (R00575, EC 6.3.5.5). Catalysed by carbamoyl-phosphate synthase large subunit: Syncc9902_0836; carbamoyl-phosphate synthase small subunit: Syncc9902_1307.
* L-Glutamine => D-Glucosamine 6-phosphate. L-Glutamine + D-Fructose 6-phosphate <=> L-Glutamate + D-Glucosamine 6-phosphate (R00768, EC 2.6.1.16). Catalysed by glutamine---fructose-6-phosphate transaminase (isomerizing): Syncc9902_0172.
* L-Glutamine => 5-Phosphoribosylamine. 5-Phosphoribosylamine + Diphosphate + L-Glutamate <=> L-Glutamine + 5-Phospho-alpha-D-ribose 1-diphosphate + H2O (R01072, EC 2.4.2.14). Catalysed by amidophosphoribosyltransferase: Syncc9902_0004.
* L-Alanine => Pyruvate. L-Alanine + Glyoxylate <=> Pyruvate + Glycine (R00369, EC 2.6.1.44). Catalysed by alanine-glyoxylate transaminase / serine-glyoxylate transaminase / serine-pyruvate transaminase: Syncc9902_1263.
* L-Aspartate <=> Oxaloacetate. L-Aspartate + 2-Oxoglutarate <=> Oxaloacetate + L-Glutamate (R00355, EC 2.6.1.1). Catalysed by aspartate aminotransferase: Syncc9902_1182.
* L-Aspartate => Oxaloacetate. L-Aspartate + H2O + Oxygen <=> Oxaloacetate + Ammonia + Hydrogen peroxide (R00357, EC 1.4.3.16). Catalysed by L-aspartate oxidase: Syncc9902_0355.
* L-Asparagine => L-Aspartate. L-Asparagine + H2O <=> L-Aspartate + Ammonia (R00485, EC 3.5.1.1). Catalysed by L-asparaginase: Syncc9902_2132, Syncc9902_0840.
* N-Acetyl-L-aspartate => L-Aspartate. N-Acetyl-L-aspartate + H2O <=> Acetate + L-Aspartate (R00488, EC 3.5.1.15). Catalysed by aspartoacylase: Syncc9902_1819.
* L-Aspartate <=> L-Asparagine. ATP + L-Aspartate + L-Glutamine + H2O <=> AMP + Diphosphate + L-Asparagine + L-Glutamate (R00578, EC 6.3.5.4). Catalysed by asparagine synthase (glutamine-hydrolysing): Syncc9902_2260.
* L-Aspartate => N6-(1,2-Dicarboxyethyl)-AMP. GTP + IMP + L-Aspartate <=> GDP + Orthophosphate + N6-(1,2-Dicarboxyethyl)-AMP (R01135, EC 6.3.4.4). Catalysed by adenylosuccinate synthase: Syncc9902_1667.
* N6-(1,2-Dicarboxyethyl)-AMP => Fumarate. N6-(1,2-Dicarboxyethyl)-AMP <=> Fumarate + AMP (R01083, EC 4.3.2.2). Catalysed by adenylosuccinate lyase: Syncc9902_0469.
* L-Aspartate => N-Carbamoyl-L-aspartate. Carbamoyl phosphate + L-Aspartate <=> Orthophosphate + N-Carbamoyl-L-aspartate (R01397, EC 2.1.3.2). Catalysed by aspartate carbamoyltransferase catalytic subunit: Syncc9902_2051, Syncc9902_2261.
* L-Aspartate => N-(L-Arginino)succinate. ATP + L-Citrulline + L-Aspartate <=> AMP + Diphosphate + N-(L-Arginino)succinate (R01954, EC 6.3.4.5). Catalysed by argininosuccinate synthase: Syncc9902_2308.
* N-(L-Arginino)succinate => Fumarate. N-(L-Arginino)succinate <=> Fumarate + L-Arginine (R01086, EC 4.3.2.1). Catalysed by argininosuccinate lyase: Syncc9902_0013.
